2025-01-21-gap-filled-all-sequential (C-CoMP-STC/GEM-mit1002): Cell Envelope Biosynthesis
Organism: an organism or community that the file does not name
8 reactions and 3 genes.
The model file names no subsystems; reactions are grouped by the subsystem or pathway that their identifiers have in BiGG, VMH, KEGG or MetaCyc, so a group may be only a fragment of its pathway.

reaction | equation | compartment | EC | gene rule | PMID
rxn08017_c0: acyl-[acyl-carrier-protein] synthetase  (n-C16:1) | ATP + ACP + hexadecenoate -> PPi + AMP + 2 H+ + Hexadecenoyl-ACP | cytosol | 6.2.1.20 | 1665_gene | -
rxn07976_c0: 3-hydroxyacyl-[acyl-carrier-protein] dehydratase (n-C12:1) | (R)-3-hydroxy-cis-dodec-5-enoyl-[acyl-carrier protein] <-> H2O + trans-3-cis-5-dodecenoyl-[acyl-carrier protein] | cytosol | 4.2.1.61 | 988_gene | -
rxn08442_c0: fatty-acid-CoA thioesterase (tetradecenoate) | H2O + Tetradecenoyl-CoA -> CoA + 2 H+ + tetradecenoate | cytosol | - | 1938_gene | -
rxn08015_c0: acyl-[acyl-carrier-protein] synthetase  (n-C14:1) | ATP + ACP + tetradecenoate -> PPi + AMP + 2 H+ + Tetradecenoyl-ACP | cytosol | 6.2.1.20 | 1665_gene | -
rxn08020_c0: laurate-[acyl-carrier-protein] ligase | ATP + ddca + ACP -> PPi + AMP + H+ + Dodecanoyl-ACP | cytosol | 6.2.1.20 | 1665_gene | -
rxn08441_c0: myristoyl-CoA hydrolase | H2O + Myristoyl-CoA -> CoA + H+ + Myristic acid | cytosol | 3.1.2.2 | 1938_gene | -
rxn07979_c0: 3-hydroxyacyl-[acyl-carrier-protein] dehydratase (n-C18:0) | R-3-Hydroxyoctadecanoyl-acyl-carrierprotein- <-> H2O + trans-octadec-2-enoyl-[acyl-carrier protein] | cytosol | 4.2.1.61 | 988_gene | -
rxn07977_c0: 3-hydroxyacyl-[acyl-carrier-protein] dehydratase (n-C14:1) | (R)-3-hydroxy-cis-myristol-7-eoyl-[acyl-carrier protein] <-> H2O + trans-3-cis-7-myristoleoyl-[acyl-carrier protein] | cytosol | 4.2.1.61 | 988_gene | -

Genes: 1665_gene, 988_gene, 1938_gene